Cardiolipin Biosynthesis CL(20:2(11Z,14Z)/14:0/22:6(4Z,7Z,10Z,13Z,16Z,19Z)/18:2(9Z,12Z)) (PW304286)

Organism: Mus musculus
Category: Metabolic
Propagated by homology from PW222294

Reactions among these elements:
1. Dihydroxyacetone phosphate + NADH => Glycerol 3-phosphate + NAD; enzyme: Glycerol-3-phosphate dehydrogenase [NAD(+)], cytoplasmic (Gpd1)
2. Eicosadienoyl-CoA + Glycerol 3-phosphate => Coenzyme A + LysoPA(20:2(11Z,14Z)/0:0); enzyme: Glycerol-3-phosphate acyltransferase (Gpam)

Proteins:
Glycerol-3-phosphate dehydrogenase [NAD(+)], cytoplasmic (Gpd1, P13707); Glycerol-3-phosphate dehydrogenase [NAD(+)], cytoplasmic (Gpd1, Q5DTS5); 1-Acyl-sn-glycerol-3-phosphate acyltransferase epsilon (Agpat5, Q9D1E8); 1-acyl-sn-glycerol-3-phosphate acyltransferase epsilon (Agpat5, Q8CGN6); Phosphatidate cytidylyltransferase 2 (Cds2, Q99L43); Phosphatidate cytidylyltransferase 2 (Cds2, Q6NSU1); CDP-diacylglycerol--glycerol-3-phosphate 3-phosphatidyltransferase, mitochondrial (Pgs1, Q8BHF7); CDP-diacylglycerol--glycerol-3-phosphate 3-phosphatidyltransferase, mitochondrial (Pgs1, Q8R4R7); Phosphatidylglycerophosphatase and protein-tyrosine phosphatase 1 (Ptpmt1, Q66GT5); Phosphatidylglycerophosphatase and protein-tyrosine phosphatase 1 (Ptpmt1, Q9D622); Glycerol-3-phosphate acyltransferase; Cardiolipin synthase

Genes in the diagram:
Gpam, Crls1

Metabolites:
CDP-DG(22:6(4Z,7Z,10Z,13Z,16Z,19Z)/18:2(9Z,12Z)); Coenzyme A; Cytidine monophosphate; Cytidine triphosphate; Dihydroxyacetone phosphate; Eicosadienoyl-CoA; Glycerol 3-phosphate; Hydrogen Ion; LysoPA(20:2(11Z,14Z)/0:0); NAD; NADH; PA(20:2(11Z,14Z)/14:0); PG(16:0/16:0); Phosphate; Pyrophosphate; Tetradecanoyl-CoA ; Water

Summary:
Cardiolipin (CL) is an important component of the inner mitochondrial membrane where it constitutes about 20% of the total lipid composition. It is essential for the optimal function of numerous enzymes that are involved in mitochondrial energy metabolism (Wikipedia). Cardiolipin biosynthesis occurs mainly in the mitochondria, but there also exists an alternative synthesis route for CDP-diacylglycerol that takes place in the endoplasmic reticulum. This second route may supplement this pathway. All membrane-localized enzymes are coloured dark green in the image. First, dihydroxyacetone phosphate (or glycerone phosphate) from glycolysis is used by the cytosolic enzyme glycerol-3-phosphate dehydrogenase [NAD(+)] to synthesize sn-glycerol 3-phosphate. Second, the mitochondrial outer membrane enzyme glycerol-3-phosphate acyltransferase esterifies an acyl-group to the sn-1 position of sn-glycerol 3-phosphate to form 1-acyl-sn-glycerol 3-phosphate (lysophosphatidic acid or LPA). Third, the enzyme 1-acyl-sn-glycerol-3-phosphate acyltransferase converts LPA into phosphatidic acid (PA or 1,2-diacyl-sn-glycerol 3-phosphate) by esterifying an acyl-group to the sn-2 position of the glycerol backbone. PA is then transferred to the inner mitochondrial membrane to continue cardiolipin synthesis. Fourth, magnesium-dependent phosphatidate cytidylyltransferase catalyzes the conversion of PA into CDP-diacylglycerol. Fifth, CDP-diacylglycerol--glycerol-3-phosphate 3-phosphatidyltransferase synthesizes phosphatidylglycerophosphate (PGP). Sixth, phosphatidylglycerophosphatase and protein-tyrosine phosphatase dephosphorylates PGP to form phosphatidylglycerol (PG). Last, cardiolipin synthase catalyzes the synthesis of cardiolipin by transferring a phosphatidyl group from a second CDP-diacylglycerol to PG. It requires a divalent metal cation cofactor.